A KEGG organism pathway
Organism: Chlamydia psittaci CP3 (Prokaryotes > Bacteria > Chlamydiota > Chlamydia)
Genes are placed on KEGG's reference pathway by orthology. The organism may not use every step.

## Reactions
Cys-Gly => Glycine + L-Cysteine. Cys-Gly + H2O <=> L-Cysteine + Glycine (R00899, EC 3.4.11.1). Catalysed by leucyl aminopeptidase: B711_0473.
R-S-Cysteinylglycine => S-Substituted L-cysteine + Glycine. R-S-Cysteinylglycine + H2O <=> S-Substituted L-cysteine + Glycine (R04951, EC 3.4.11.1). Catalysed by leucyl aminopeptidase: B711_0473.
NADP+ => NADPH. 6-Phospho-D-gluconate + NADP+ <=> D-Ribulose 5-phosphate + CO2 + NADPH + H+ (R01528, EC 1.1.1.44). Catalysed by 6-phosphogluconate dehydrogenase: gnd (B711_0504).
NADP+ => NADPH. beta-D-Glucose 6-phosphate + NADP+ <=> D-Glucono-1,5-lactone 6-phosphate + NADPH + H+ (R02736, EC 1.1.1.363, 1.1.1.49). Catalysed by glucose-6-phosphate 1-dehydrogenase: zwf (B711_0623).

Name of this pathway: Glutathione metabolism - Chlamydia psittaci CP3
KEGG pathway cpsc00480
Class: Metabolism > Metabolism of other amino acids
